Glycerophospholipid metabolism in an organism or community that the file does not name
Subsystem of GCF_009876385.1 (pascalaldo/bigg_models_data), a genome-scale metabolic model of an organism or community that the file does not name. It holds 11 reactions and 8 genes.
The model file names no subsystems; reactions are grouped by the subsystem or pathway that their identifiers have in BiGG, VMH, KEGG or MetaCyc, so a group may be only a fragment of its pathway.

- 2 Phosphatidylglycerol (dihexadecanoyl, n-C16:0) <=> Cardiolipin (tetrahexadecanoyl, n-C16:0) + Glycerol in the cytosol. Cardiolipin synthase (n-C16:0), encoded by CLOINNGCF_009876385_11930.
- CDP-1,2-dihexadecanoylglycerol + Phosphatidylglycerol (dihexadecanoyl, n-C16:0) <=> Cardiolipin (tetrahexadecanoyl, n-C16:0) + CMP + H+ in the cytosol. CLS, no gene assigned.
- 1,2-Diacyl-sn-glycerol (dihexadecanoyl, n-C16:0) + ATP => ADP + H+ + 1,2-dihexadecanoyl-sn-glycerol 3-phosphate in the cytosol. Diacylglycerol kinase (n-C16:0) (EC 2.7.1.107), encoded by CLOINNGCF_009876385_15165.
- CTP + H+ + 1,2-dihexadecanoyl-sn-glycerol 3-phosphate => CDP-1,2-dihexadecanoylglycerol + Diphosphate in the cytosol. CDP-diacylglycerol synthetase (n-C16:0) (EC 2.7.7.41), encoded by CLOINNGCF_009876385_05215 or CLOINNGCF_009876385_07740.
- CDP-1,2-dihexadecanoylglycerol + Glycerol 3-phosphate => CMP + H+ + Phosphatidylglycerophosphate (dihexadecanoyl, n-C16:0) in the cytosol. Phosphatidylglycerol synthase (n-C16:0) (EC 2.7.8.5), encoded by CLOINNGCF_009876385_12925.
- Dihydroxyacetone phosphate + H+ + NADH <=> Glycerol 3-phosphate + NAD+ in the cytosol. Glycerol 3 phosphate dehydrogenase  NAD (EC 1.1.1.8, 1.1.1.94), encoded by CLOINNGCF_009876385_12495 or CLOINNGCF_009876385_15910.
- H2O + Phosphatidylglycerophosphate (dihexadecanoyl, n-C16:0) => Phosphatidylglycerol (dihexadecanoyl, n-C16:0) + Phosphate in the periplasm. Phosphatidylglycerol phosphate phosphatase (periplasm, n-C16:0) (EC 3.1.3.27), no gene assigned.
- 2 Phosphatidylglycerol (dihexadecanoyl, n-C16:0) <=> Cardiolipin (tetrahexadecanoyl, n-C16:0) + Glycerol in the periplasm. Cardiolipin synthase (periplasmic, n-C16:0), no gene assigned.
- Cardiolipin (tetrahexadecanoyl, n-C16:0) + H2O => H+ + 1,2-dihexadecanoyl-sn-glycerol 3-phosphate + Phosphatidylglycerol (dihexadecanoyl, n-C16:0) in the periplasm. Cardiolipin hydrolase (periplasm, n-C16:0), no gene assigned.
- H2O + 1,2-dihexadecanoyl-sn-glycerol 3-phosphate => 1,2-Diacyl-sn-glycerol (dihexadecanoyl, n-C16:0) + Phosphate in the periplasm. Phosphatidate phosphatase (periplasmic, n-C16:0) (EC 3.1.3.4), no gene assigned.
- 5 H+ + 3 NADH + Sulfite => 3 H2O + Hydrogen sulfide + 3 NAD+ in the cytosol. Sulfite reductase, encoded by CLOINNGCF_009876385_09065.

Genes: CLOINNGCF_009876385_11930, CLOINNGCF_009876385_15165, CLOINNGCF_009876385_05215, CLOINNGCF_009876385_07740, CLOINNGCF_009876385_12495, CLOINNGCF_009876385_15910, CLOINNGCF_009876385_12925, CLOINNGCF_009876385_09065